One subsystem of 1261063.4 (emmamglass/Gardnerella_Pangenome), a genome-scale metabolic model of Gardnerella pickettii JCP8017B: 66 reactions and 72 genes.
The model file names no subsystems; reactions are grouped by the subsystem or pathway that their identifiers have in BiGG, VMH, KEGG or MetaCyc, so a group may be only a fragment of its pathway.
Gene identifiers with a prefix, such as gvh:HMPREF9231_0803, appear to be sequence matches in KEGG and can belong to other species.

1. AMP polynucleotidylexotransferase, EC 2.7.7.19, 2.7.7.48, 2.7.7.6
   PPi => ATP  (cytosol)
   Genes: gvh:HMPREF9231_0803 or gvg:HMPREF0421_21208 or gvg:HMPREF0421_21209 or gvg:HMPREF0421_21258

2. Gtp:Rna Guanylyltransferase (Dna-Directed), EC 2.7.7.48, 2.7.7.6
   PPi => GTP  (cytosol)
   Genes: gvh:HMPREF9231_0803 or gvg:HMPREF0421_21208 or gvg:HMPREF0421_21209 or gvg:HMPREF0421_21258

3. Deoxyadenosine 5'-Triphosphate:Dna Deoxynucleotidyltransferase (Dna-Directed), EC 2.7.7.7
   PPi => dATP  (cytosol)
   Genes: hho:HydHO_0530 or gvg:HMPREF0421_20044 or gvg:HMPREF0421_20519 or stek:AXG53_12625 or brm:Bmur_2247 or gvh:HMPREF9231_0991 or gvg:HMPREF0421_20270 or gvg:HMPREF0421_21184 or sti:Sthe_0940 or gvh:HMPREF9231_0002 or gvh:HMPREF9231_0826 or hcv:FTV88_1571 or sphd:HY78_02190

4. dATP:pyruvate 2-O-phosphotransferase, EC 2.7.1.40
   dADP + Phosphoenolpyruvate + H+ <=> Pyruvate + dATP  (cytosol)
   Genes: gvh:HMPREF9231_0596

5. GTP:pyruvate 2-O-phosphotransferase, EC 2.7.1.40
   GDP + Phosphoenolpyruvate + H+ <=> Pyruvate + GTP  (cytosol)
   Genes: gvh:HMPREF9231_0596

6. dATP:pyruvate O2-phosphotransferase, EC 2.7.1.40
   dGDP + Phosphoenolpyruvate + H+ <=> Pyruvate + dGTP  (cytosol)
   Genes: gvh:HMPREF9231_0596

7. 2'-Deoxyguanosine 5'-triphosphate diphosphohydrolase, EC 3.6.1.-, 3.6.1.19
   H2O + dGTP => PPi + 2 H+ + dGMP  (cytosol)
   Genes: cst:CLOST_0588 or gvh:HMPREF9231_1158

8. 2'-Deoxyguanosine 5'-monophosphate phosphohydrolase, EC 3.1.3.5
   dGMP + H2O => Deoxyguanosine + Phosphate  (cytosol)
   Genes: bih:BIP78_1623

9. dGTP triphosphohydrolase, EC 3.1.5.1
   H2O + dGTP <=> Triphosphate + Deoxyguanosine + H+  (cytosol)
   Genes: gvg:HMPREF0421_20910

10. Dgmp Phosphotransferase, EC 2.7.4.12, 2.7.4.8
   ATP + H+ + dGMP <=> ADP + dGDP  (cytosol)
   Genes: gvg:HMPREF0421_20760

11. 2'-Deoxyguanosine 5'-diphosphate:oxidized-thioredoxin, EC 1.17.4.1
   GDP + trdrd <=> H2O + dGDP + trdox  (cytosol)
   Genes: mev:Metev_0772 or jpo:G7058_09485 or gvh:HMPREF9231_0189 or gvg:HMPREF0421_21333

12. 2'-Deoxyadenosine 5'-diphosphate:oxidized-thioredoxin, EC 1.17.4.1
   ADP + trdrd <=> H2O + dADP + trdox  (cytosol)
   Genes: mev:Metev_0772 or jpo:G7058_09485 or gvh:HMPREF9231_0189 or gvg:HMPREF0421_21333

13. Atp:Damp Phosphotransferase, EC 2.7.4.11, 2.7.4.3
   ATP + H+ + dAMP <=> ADP + dADP  (cytosol)
   Genes: gvg:HMPREF0421_21262

14. Deoxyguanosine 5'-Triphosphate:Dna Deoxynucleotidyltransferase (Dna-Directed), EC 2.7.7.7
   PPi => dGTP  (cytosol)
   Genes: hho:HydHO_0530 or gvg:HMPREF0421_20044 or gvg:HMPREF0421_20519 or stek:AXG53_12625 or brm:Bmur_2247 or gvh:HMPREF9231_0991 or gvg:HMPREF0421_20270 or gvg:HMPREF0421_21184 or sti:Sthe_0940 or gvh:HMPREF9231_0002 or gvh:HMPREF9231_0826 or hcv:FTV88_1571 or sphd:HY78_02190

15. Sulfate Adenylyltransferase, EC 2.7.7.4
   APS + PPi => Sulfate + ATP  (cytosol)
   Genes: gak:X907_0578 or azt:TSH58p_03810 or rpe:RPE_1761 or abq:ABAZ39_06030

16. Adenylylsulfate Kinase, EC 2.7.1.25
   ATP + APS <=> 3-phosphoadenylylsulfate + ADP + H+  (cytosol)
   Genes: gak:X907_0578 or azt:TSH58p_03810 or rpe:RPE_1761 or abq:ABAZ39_06030

17. 3.6.4.9-RXN, EC 3.6.1.15, 3.6.1.3, 3.6.1.5
   H2O + ATP => ADP + Phosphate + H+  (cytosol)
   Genes: cki:Calkr_2296 or sta:STHERM_c14920 or cmq:B840_02390

18. 1-(5'-Phosphoribosyl)-5-Amino-4-Imidazolecarboxamide:Pyrophosphate Phosphoribosyltransferase, EC 2.4.2.7
   5-Amino-4-imidazolecarboxyamide + PRPP => AICAR + PPi + H+  (cytosol)
   Genes: psl:Psta_3613 or syf:Synpcc7942_2454 or gvg:HMPREF0421_20854

19. 10-Formyltetrahydrofolate:5'-phosphoribosyl-5-amino-4-, EC 2.1.2.3
   10-Formyltetrahydrofolate + AICAR <=> FAICAR + Tetrahydrofolate  (cytosol)
   Genes: gvh:HMPREF9231_0718

20. Phosphoribosylglycinamide Formyltransferase, EC 2.1.2.2
   10-Formyltetrahydrofolate + GAR <=> H+ + Tetrahydrofolate + N-Formyl-GAR  (cytosol)
   Genes: gvg:HMPREF0421_20872

21. Phosphoribosylformylglycinamidine Synthase, EC 6.3.5.3
   N-Formyl-GAR + H2O + ATP + L-Glutamine => 5'-Phosphoribosylformylglycinamidine + ADP + Phosphate + L-Glutamate + H+  (cytosol)
   Genes: gvh:HMPREF9231_0694

22. Phosphoribosylformylglycinamidine Cyclo-Ligase, EC 6.3.3.1
   ATP + 5'-Phosphoribosylformylglycinamidine <=> ADP + Phosphate + H+ + AIR  (cytosol)
   Genes: erm:EYR00_11420 or gva:HMPREF0424_1033 or clt:CM240_2724

23. 5-Amino-1-(5-Phospho-D-Ribosyl)Imidazole:Carbon-Dioxide Ligase (Adp-Forming), EC 6.3.4.18
   AIR + ATP + H2CO3 => 5-phosphoribosyl-5-carboxyaminoimidazole + ADP + Phosphate + 2 H+  (cytosol)
   Genes: gvg:HMPREF0421_20882

24. 1-(5-Phospho-D-ribosyl)-5-amino-4-imidazolecarboxylate carboxy-lyase, EC 4.1.1.21
   H+ + 5'-Phosphoribosyl-4-carboxy-5-aminoimidazole <=> CO2 + AIR  (cytosol)

25. IMP 1,2-hydrolase (decyclizing), EC 2.1.2.3, 3.5.4.10
   FAICAR => IMP + H2O  (cytosol)
   Genes: gvh:HMPREF9231_0718

26. 5'-AMP nucleotidase, EC 3.1.3.5, 3.1.3.99
   H2O + IMP <=> Phosphate + Inosine  (cytosol)
   Genes: bih:BIP78_1623

27. Inosinase, EC 3.2.2.1, 3.2.2.2
   Inosine + H2O <=> HYXN + beta-D-Ribofuranose  (cytosol)
   Genes: gva:HMPREF0424_1044 or gvg:HMPREF0421_21146 or bbv:HMPREF9228_1466 or gvh:HMPREF9231_1032 or gva:HMPREF0424_0577

28. Hypoxanthine Phosphoribosyltransferase, EC 2.4.2.8
   PRPP + HYXN => PPi + H+ + IMP  (cytosol)
   Genes: gvg:HMPREF0421_20441

29. ADENYLOSUCCINATE-SYNTHASE-RXN, EC 6.3.4.4
   GTP + L-Aspartate + IMP => Adenylosuccinate + Phosphate + GDP + 2 H+  (cytosol)
   Genes: gvh:HMPREF9231_1337

30. 6-N-(1,2-dicarboxyethyl)AMP AMP-lyase, EC 4.3.2.2
   Adenylosuccinate <=> AMP + Fumarate  (cytosol)
   Genes: gvh:HMPREF9231_0908

31. 6-N-(1,2-Dicarboxyethyl)Amp Amp-Lyase, EC 4.3.2.2
   SAICAR <=> Fumarate + AICAR  (cytosol)
   Genes: gvh:HMPREF9231_0908

32. IMP dehydrogenase, EC 1.1.1.205
   H2O + NAD + IMP <=> NADH + H+ + XMP  (cytosol)
   Genes: gvh:HMPREF9231_0768 or gvg:HMPREF0421_20943

33. Gmp Synthetase, EC 6.3.4.1, 6.3.5.2
   XMP + ATP + NH3 => PPi + AMP + 3 H+ + GMP  (cytosol)
   Genes: gvh:HMPREF9231_0973

34. 5'-AMP nucleotidase, EC 3.1.3.5
   H2O + GMP <=> Phosphate + Guanosine  (cytosol)
   Genes: bih:BIP78_1623

35. Guanosine ribohydrolase, EC 3.2.2.1
   Guanosine + H2O <=> Guanine + beta-D-Ribofuranose  (cytosol)
   Genes: gva:HMPREF0424_1044 or gvg:HMPREF0421_21146 or bbv:HMPREF9228_1466 or gvh:HMPREF9231_1032 or gva:HMPREF0424_0577

36. Diphosphate 5-Phospho-Alpha-D-Ribosyltransferase, EC 2.4.2.22, 2.4.2.7, 2.4.2.8
   PRPP + Guanine => GMP + PPi + H+  (cytosol)
   Genes: psl:Psta_3613 or gvh:HMPREF9231_0433 or syf:Synpcc7942_2454 or gvg:HMPREF0421_20854 or gvg:HMPREF0421_20441

37. Guanylate Kinase, EC 2.7.4.8
   ATP + H+ + GMP <=> ADP + GDP  (cytosol)
   Genes: gvg:HMPREF0421_20760

38. N-Ribosyladenine Ribohydrolase, EC 3.2.2.1, 3.2.2.7
   Adenosine + H2O <=> Adenine + beta-D-Ribofuranose  (cytosol)
   Genes: gva:HMPREF0424_1044 or gvg:HMPREF0421_21146 or bbv:HMPREF9228_1466 or gvh:HMPREF9231_1032 or gva:HMPREF0424_0577

39. ADENPRIBOSYLTRAN-RXN, EC 2.4.2.7, 2.4.2.8
   PRPP + Adenine => PPi + AMP + H+  (cytosol)
   Genes: psl:Psta_3613 or syf:Synpcc7942_2454 or gvg:HMPREF0421_20854 or gvg:HMPREF0421_20441

40. Amp Phosphoribohydrolase, EC 3.2.2.4
   H2O + AMP <=> alpha-D-Ribose 5-phosphate + Adenine  (cytosol)
   Genes: prag:EKN56_03970

41. GMP synthase, EC 6.3.5.2
   H2O + ATP + L-Glutamine + XMP => PPi + AMP + L-Glutamate + 3 H+ + GMP  (cytosol)
   Genes: gvh:HMPREF9231_0973

42. Xanthosine 5'-Phosphate Phosphohydrolase, EC 3.1.3.5
   H2O + XMP => Phosphate + Xanthosine  (cytosol)
   Genes: bih:BIP78_1623

43. RXN0-363, EC 3.2.2.1, 3.2.2.8
   Xanthosine + H2O <=> D-Ribose + XAN  (cytosol)
   Genes: gva:HMPREF0424_1044 or gvg:HMPREF0421_21146 or bbv:HMPREF9228_1466 or gvh:HMPREF9231_1032 or gva:HMPREF0424_0577

44. Xmp:Pyrophosphate Phosphoribosyltransferase, EC 2.4.2.22, 2.4.2.8
   PRPP + XAN => PPi + H+ + XMP  (cytosol)
   Genes: gvh:HMPREF9231_0433 or gvg:HMPREF0421_20441

45. 5'-Inosinate phosphoribohydrolase, EC 3.2.2.12
   H2O + IMP <=> HYXN + ribose-5-phosphate  (cytosol)

46. P1,P4-Bis(5'-nucleosyl)-tetraphosphate nucleotidohydrolase, EC 3.6.1.17
   XppppX + H2O => XTP + H+ + XMP  (cytosol)
   Genes: pas:Pars_2202

47. XTP pyrophosphohydrolase, EC 3.6.1.-, 3.6.1.19, 3.6.1.66
   XTP + H2O => PPi + 2 H+ + XMP  (cytosol)
   Genes: cst:CLOST_0588 or gvh:HMPREF9231_1158

48. Bis(5'-Nucleosyl)-Tetraphosphatase (Asymmetrical), EC 3.6.1.17
   GppppG + H2O => GTP + H+ + GMP  (cytosol)
   Genes: pas:Pars_2202

49. Adenylate Cyclase, Nucleus, EC 4.6.1.1
   ATP => cAMP + PPi + H+  (cytosol)
   Genes: aba:Acid345_2395 or arp:NIES39_A07050 or lfs:HFV01_24045 or ter:Tery_3412

50. Guanylate Cyclase, Nucleus, EC 4.6.1.1, 4.6.1.2
   GTP => cGMP + PPi + H+  (cytosol)
   Genes: aba:Acid345_2395 or arp:NIES39_A07050 or lfs:HFV01_24045 or ter:Tery_3412

51. 5'-Nucleotidase, EC 3.1.3.5
   H2O + AMP => Phosphate + Adenosine  (cytosol)
   Genes: bih:BIP78_1623

52. 2'-Deoxyadenosine 5'-monophosphate phosphohydrolase, EC 3.1.3.5
   dAMP + H2O => Deoxyadenosine + Phosphate  (cytosol)
   Genes: bih:BIP78_1623

53. Adenylokinase, EC 2.7.4.3
   ATP + AMP + H+ <=> 2 ADP  (cytosol)
   Genes: gvg:HMPREF0421_21262

54. 2'-Deoxyinosine-5'-triphosphate pyrophosphohydrolase, EC 3.6.1.-, 3.6.1.19
   dITP + H2O => dIMP + PPi + 2 H+  (cytosol)
   Genes: cst:CLOST_0588 or gvh:HMPREF9231_1158

55. GTP diphosphohydrolase (diphosphate-forming), EC 3.6.1.19, 3.6.1.8
   H2O + GTP => PPi + 2 H+ + GMP  (cytosol)
   Genes: cst:CLOST_0588 or gvh:HMPREF9231_1158

56. Inosine 5'-triphosphate pyrophosphohydrolase, EC 3.6.1.-, 3.6.1.19, 3.6.1.8
   ITP + H2O => PPi + 2 H+ + IMP  (cytosol)
   Genes: cst:CLOST_0588 or gvh:HMPREF9231_1158

57. Gtp Diphosphokinase, EC 2.7.6.5
   ATP + GTP <=> AMP + 2 H+ + Guanosine 5'-triphosphate,3'-diphosphate  (cytosol)
   Genes: gvh:HMPREF9231_0928 or gvg:HMPREF0421_21112 or gvh:HMPREF9231_0300

58. Guanosine-5'-Triphosphate,3'-Diphosphate Pyrophosphatase, EC 3.6.1.11, 3.6.1.40
   Guanosine 5'-triphosphate,3'-diphosphate + H2O => Guanosine 3',5'-bis(diphosphate) + Phosphate + H+  (cytosol)
   Genes: gvg:HMPREF0421_20721

59. Guanosine-3',5'-bis(diphosphate) 3'-pyrophosphohydrolase, EC 3.1.7.2
   H2O + Guanosine 3',5'-bis(diphosphate) => PPi + GDP  (cytosol)
   Genes: gvh:HMPREF9231_0928

60. APS:ATP adenylyltransferase, EC 2.7.7.53
   ATP + APS => Sulfate + H+ + AppppA  (cytosol)
   Genes: sta:STHERM_c10710

61. P1,P4-Bis(5'-Adenosyl)-Tetraphosphate Adenylohydrolase, EC 3.6.1.17, 3.6.1.61
   AppppA + H2O <=> ATP + AMP + H+  (cytosol)
   Genes: pas:Pars_2202

62. ADP:ATP adenylyltransferase, EC 2.7.7.53
   ATP + ADP => Phosphate + H+ + AppppA  (cytosol)
   Genes: sta:STHERM_c10710

63. 5-carboxyamino-1-(5-phospho-D-ribosyl)imidazole carboxymutase, EC 5.4.99.18
   5'-Phosphoribosyl-4-carboxy-5-aminoimidazole => H+ + 5-phosphoribosyl-5-carboxyaminoimidazole  (cytosol)
   Genes: gvg:HMPREF0421_20883

64. Glutamine Ribosylpyrophosphate 5-Phosphate Amidotransferase, EC 2.4.2.14
   H2O + L-Glutamine + PRPP => PPi + L-Glutamate + H+ + 5-Phosphoribosylamine  (cytosol)
   Genes: gvg:HMPREF0421_20875

65. Phosphoribosylglycinamide Synthetase, EC 6.3.4.13
   5-Phosphoribosylamine + ATP + Glycine => GAR + ADP + Phosphate + H+  (cytosol)
   Genes: gvg:HMPREF0421_20877

66. Phosphoribosylaminoimidazole-Succinocarboxamide Synthetase, EC 6.3.2.6
   ATP + L-Aspartate + 5'-Phosphoribosyl-4-carboxy-5-aminoimidazole => ADP + Phosphate + 2 H+ + SAICAR  (cytosol)
   Genes: gvh:HMPREF9231_0695

Genes: gvh:HMPREF9231_0803, gvg:HMPREF0421_21208, gvg:HMPREF0421_21209, gvg:HMPREF0421_21258, hho:HydHO_0530, gvg:HMPREF0421_20044, gvg:HMPREF0421_20519, stek:AXG53_12625, brm:Bmur_2247, gvh:HMPREF9231_0991, gvg:HMPREF0421_20270, gvg:HMPREF0421_21184, sti:Sthe_0940, gvh:HMPREF9231_0002, gvh:HMPREF9231_0826, hcv:FTV88_1571, sphd:HY78_02190, gvh:HMPREF9231_0596, gva:HMPREF0424_1044, gvg:HMPREF0421_21146, bbv:HMPREF9228_1466, gvh:HMPREF9231_1032, gva:HMPREF0424_0577, gvg:HMPREF0421_20882, gak:X907_0578, azt:TSH58p_03810, rpe:RPE_1761, abq:ABAZ39_06030, cki:Calkr_2296, sta:STHERM_c14920, cmq:B840_02390, gvg:HMPREF0421_20721, psl:Psta_3613, syf:Synpcc7942_2454, gvg:HMPREF0421_20854, gvg:HMPREF0421_20441, gvh:HMPREF9231_0433, gvh:HMPREF9231_0694, gvh:HMPREF9231_0973, pas:Pars_2202, erm:EYR00_11420, gva:HMPREF0424_1033, clt:CM240_2724, prag:EKN56_03970, aba:Acid345_2395, arp:NIES39_A07050, lfs:HFV01_24045, ter:Tery_3412, gvh:HMPREF9231_0718, bih:BIP78_1623, gvg:HMPREF0421_21262, gvh:HMPREF9231_1337, gvg:HMPREF0421_20760, gvg:HMPREF0421_20877, cst:CLOST_0588, gvh:HMPREF9231_1158, gvh:HMPREF9231_0928, gvg:HMPREF0421_21112, gvh:HMPREF9231_0300, gvg:HMPREF0421_20910, sta:STHERM_c10710, gvg:HMPREF0421_20883, gvg:HMPREF0421_20875, mev:Metev_0772, jpo:G7058_09485, gvh:HMPREF9231_0189, gvg:HMPREF0421_21333, gvh:HMPREF9231_0908, gvh:HMPREF9231_0695, gvh:HMPREF9231_0768, gvg:HMPREF0421_20943, gvg:HMPREF0421_20872

Subsystem: Purine metabolism